One subsystem of KBase model GCF_000186245.1, a genome-scale metabolic model of Nitratifractor salsuginis DSM 16511: 10 reactions and 13 genes.
The model file names no subsystems; reactions are grouped by the subsystem or pathway that their identifiers have in BiGG, VMH, KEGG or MetaCyc, so a group may be only a fragment of its pathway.

1. L-Aspartic acid:oxygen oxidoreductase (deaminating), EC 1.4.3.16, 1.4.3.2
   H2O + O2 + L-Aspartate => NH3 + H2O2 + Oxaloacetate  (cytosol)
   Genes: NITSA_RS02160

2. L-Aspartate:2-oxoglutarate aminotransferase, EC 2.6.1.1
   2-Oxoglutarate + L-Aspartate <=> L-Glutamate + Oxaloacetate  (cytosol)
   Genes: NITSA_RS07550 and NITSA_RS09335

3. L-glutamine:D-fructose-6-phosphate isomerase (deaminating), EC 2.6.1.16
   L-Glutamine + D-fructose-6-phosphate <=> L-Glutamate + D-Glucosamine phosphate  (cytosol)
   Genes: NITSA_RS02895

4. L-Glutamate:ammonia ligase (ADP-forming), EC 6.3.1.2
   ATP + NH3 + L-Glutamate => ADP + Phosphate + L-Glutamine + H+  (cytosol)
   Genes: NITSA_RS03495

5. L-aspartate:L-glutamine amido-ligase (AMP-forming), EC 6.3.5.4
   H2O + ATP + L-Aspartate + L-Glutamine => PPi + AMP + L-Glutamate + 2 H+ + L-Asparagine  (cytosol)
   Genes: NITSA_RS10365

6. L-Glutamate:NADP+ oxidoreductase (deaminating), EC 1.4.1.3, 1.4.1.4
   H2O + NADP + L-Glutamate <=> NADPH + NH3 + 2-Oxoglutarate + H+  (cytosol)
   Genes: NITSA_RS09675

7. L-Glutamate:NADP+ oxidoreductase (transaminating), EC 1.4.1.13
   NADP + 2 L-Glutamate <=> NADPH + 2-Oxoglutarate + L-Glutamine + H+  (cytosol)
   Genes: NITSA_RS07355 and NITSA_RS00855 and NITSA_RS07350

8. L-Glutamine amidohydrolase, EC 3.5.1.2, 3.5.1.38, 6.3.5.4
   H2O + L-Glutamine => NH3 + L-Glutamate  (cytosol)
   Genes: NITSA_RS04625

9. L-Citrulline:L-aspartate ligase (AMP-forming), EC 6.3.4.5
   ATP + L-Aspartate + Citrulline <=> PPi + AMP + 2 H+ + L-Argininosuccinate  (cytosol)
   Genes: NITSA_RS05800

10. 2-(Nomega-L-arginino)succinate arginine-lyase (fumarate-forming), EC 4.3.2.1
   L-Argininosuccinate <=> L-Arginine + Fumarate  (cytosol)
   Genes: NITSA_RS01610

Genes: NITSA_RS02160, NITSA_RS10365, NITSA_RS01610, NITSA_RS02895, NITSA_RS03495, NITSA_RS04625, NITSA_RS09675, NITSA_RS07550, NITSA_RS09335, NITSA_RS05800, NITSA_RS07355, NITSA_RS00855, NITSA_RS07350

Subsystem: Alanine, aspartate and glutamate metabolism